Pathway: Degradation of aromatic compounds - Ralstonia solanacearum PSI07
KEGG pathway rsl01220
Organism: Ralstonia solanacearum PSI07 (Prokaryotes > Bacteria > Betaproteobacteria > Ralstonia)
Genes are placed on KEGG's reference pathway by orthology. The organism may not use every step.
Class: Pathway map

Microorganisms are known to be capable of degrading diverse chemical substances including man-made chemicals in the environment that are mostly aromatic compounds. This diagram illustrates combination patterns of reaction modules for biodegradation of aromatic compounds, consisting of three main types of ring dihydroxylation modules, followed by meta- or ortho-cleavage modules, together with an optional preprocessing module for converting methyl group to carboxyl group on the aromatic ring.

Benzoate degradation, benzoate => catechol / methylbenzoate => methylcatechol (module M00551, complete in this genome)
(1) Benzoate => (1R,6S)-1,6-Dihydroxycyclohexa-2,4-diene-1-carboxylate. Benzoate + NADH + H+ + Oxygen <=> (1R,6S)-1,6-Dihydroxycyclohexa-2,4-diene-1-carboxylate + NAD+ (R05621, EC 1.14.12.10). Catalysed by benzoate/toluate 1,2-dioxygenase subunit alpha: benA (RPSI07_1887); benzoate/toluate 1,2-dioxygenase subunit beta: benB (RPSI07_1886); benzoate/toluate 1,2-dioxygenase reductase component: benC (RPSI07_1885).
(2) (1R,6S)-1,6-Dihydroxycyclohexa-2,4-diene-1-carboxylate => Catechol. (1R,6S)-1,6-Dihydroxycyclohexa-2,4-diene-1-carboxylate + NAD+ <=> Catechol + NADH + CO2 + H+ (R00813, EC 1.3.1.25). Catalysed by dihydroxycyclohexadiene carboxylate dehydrogenase: benD (RPSI07_1884).
(3) New starting compound: Toluate => cis-1,2-Dihydroxy-4-methylcyclohexa-3,5-diene-1-carboxylate. Toluate + Oxygen + NADH + H+ <=> cis-1,2-Dihydroxy-4-methylcyclohexa-3,5-diene-1-carboxylate + NAD+ (R05290, EC 1.14.12.-). Catalysed by benzoate/toluate 1,2-dioxygenase subunit alpha: benA; benzoate/toluate 1,2-dioxygenase subunit beta: benB; benzoate/toluate 1,2-dioxygenase reductase component: benC.
(4) cis-1,2-Dihydroxy-4-methylcyclohexa-3,5-diene-1-carboxylate => 4-Methylcatechol. cis-1,2-Dihydroxy-4-methylcyclohexa-3,5-diene-1-carboxylate + NAD+ <=> 4-Methylcatechol + CO2 + NADH + H+ (R05292, EC 1.3.1.67). Catalysed by dihydroxycyclohexadiene carboxylate dehydrogenase: benD.
(5) New starting compound: o-Toluate => 1,2-Dihydroxy-6-methylcyclohexa-3,5-dienecarboxylate. o-Toluate + Oxygen + NADH + H+ <=> 1,2-Dihydroxy-6-methylcyclohexa-3,5-dienecarboxylate + NAD+ (R05428, EC 1.14.12.-). Catalysed by benzoate/toluate 1,2-dioxygenase subunit alpha: benA; benzoate/toluate 1,2-dioxygenase subunit beta: benB; benzoate/toluate 1,2-dioxygenase reductase component: benC.
(6) 1,2-Dihydroxy-6-methylcyclohexa-3,5-dienecarboxylate => 2,3-Dihydroxytoluene. 1,2-Dihydroxy-6-methylcyclohexa-3,5-dienecarboxylate + NAD+ <=> 2,3-Dihydroxytoluene + NADH + CO2 + H+ (R05314, EC 1.3.1.68). Catalysed by dihydroxycyclohexadiene carboxylate dehydrogenase: benD.
(7) New starting compound: m-Methylbenzoate => 1,6-Dihydroxy-5-methylcyclohexa-2,4-dienecarboxylate. m-Methylbenzoate + NADH + Oxygen + H+ <=> 1,6-Dihydroxy-5-methylcyclohexa-2,4-dienecarboxylate + NAD+ (R05665, EC 1.14.12.-). Catalysed by benzoate/toluate 1,2-dioxygenase subunit alpha: benA; benzoate/toluate 1,2-dioxygenase subunit beta: benB; benzoate/toluate 1,2-dioxygenase reductase component: benC.
(8) 1,6-Dihydroxy-5-methylcyclohexa-2,4-dienecarboxylate => 2,3-Dihydroxytoluene. 1,6-Dihydroxy-5-methylcyclohexa-2,4-dienecarboxylate + NAD+ <=> 2,3-Dihydroxytoluene + CO2 + NADH + H+ (R05309, EC 1.3.1.-). Catalysed by dihydroxycyclohexadiene carboxylate dehydrogenase: benD.

Catechol ortho-cleavage, catechol => 3-oxoadipate (module M00568, complete in this genome)
(1) Catechol => cis,cis-Muconate. Catechol + Oxygen <=> cis,cis-Muconate (R00817, EC 1.13.11.1). Catalysed by catechol 1,2-dioxygenase: catA (RPSI07_1888).
(2) cis,cis-Muconate <=> (S)-5-Oxo-2,5-dihydrofuran-2-acetate (R06989, EC 5.5.1.1). Catalysed by muconate cycloisomerase: catB (RPSI07_1890).
(3) (S)-5-Oxo-2,5-dihydrofuran-2-acetate <=> 2-Oxo-2,3-dihydrofuran-5-acetate (R06990, EC 5.3.3.4). Catalysed by muconolactone D-isomerase: catC (RPSI07_1889).
(4) 2-Oxo-2,3-dihydrofuran-5-acetate => 3-Oxoadipate. 2-Oxo-2,3-dihydrofuran-5-acetate + H2O <=> 3-Oxoadipate (R02991, EC 3.1.1.24). Catalysed by 3-oxoadipate enol-lactonase: pcaD (RPSI07_1172), RPSI07_3114.

Further reactions
* 2-Hydroxymuconate <=> gamma-Oxalocrotonate (R03966, EC 5.3.2.6). Catalysed by 4-oxalocrotonate tautomerase: RPSI07_2536, RPSI07_mp1753.
* 2-Hydroxy-5-methyl-cis,cis-muconate <=> 2-Oxo-5-methyl-cis-muconate (R05389, EC 5.3.2.6). Catalysed by 4-oxalocrotonate tautomerase: RPSI07_2536, RPSI07_mp1753.
* trans-Cinnamate => cis-3-(3-Carboxyethenyl)-3,5-cyclohexadiene-1,2-diol. trans-Cinnamate + Oxygen + NADH + H+ <=> cis-3-(3-Carboxyethenyl)-3,5-cyclohexadiene-1,2-diol + NAD+ (R06783, EC 1.14.12.19). Catalysed by 3-phenylpropionate/trans-cinnamate dioxygenase ferredoxin reductase component: hcaD (RPSI07_2133); 3-phenylpropionate/trans-cinnamate dioxygenase ferredoxin component: RPSI07_2127.
* trans-3-Hydroxycinnamate => trans-2,3-Dihydroxycinnamate. trans-3-Hydroxycinnamate + Oxygen + NADH + H+ <=> trans-2,3-Dihydroxycinnamate + H2O + NAD+ (R06787, EC 1.14.13.127). Catalysed by 3-(3-hydroxy-phenyl)propionate hydroxylase: RPSI07_mp0600.
* p-Tolualdehyde => Toluate. p-Tolualdehyde + NADP+ + H2O <=> Toluate + NADPH + H+ (R05289, EC 1.2.1.28). Catalysed by benzaldehyde dehydrogenase (NAD): xylC (RPSI07_mp0182).
* 2-Methylbenzaldehyde => o-Toluate. 2-Methylbenzaldehyde + NADP+ + H2O <=> o-Toluate + NADPH + H+ (R05663, EC 1.2.1.28). Catalysed by benzaldehyde dehydrogenase (NAD): xylC.
* 3-Methylbenzaldehyde => m-Methylbenzoate. 3-Methylbenzaldehyde + NADP+ + H2O <=> m-Methylbenzoate + NADPH + H+ (R05664, EC 1.2.1.28). Catalysed by benzaldehyde dehydrogenase (NAD): xylC.
* Naphthalene => cis-1,2-Dihydronaphthalene-1,2-diol. Naphthalene + Oxygen + NADH + H+ <=> cis-1,2-Dihydronaphthalene-1,2-diol + NAD+ (R02968, EC 1.14.12.12). Catalysed by naphthalene 1,2-dioxygenase ferredoxin component: doxA (RPSI07_2303); naphthalene 1,2-dioxygenase ferredoxin reductase component: ndoR (RPSI07_2300).
* 5-Carboxymethyl-2-hydroxymuconate <=> 5-Carboxy-2-oxohept-3-enedioate (R04379, EC 5.3.3.10). Catalysed by 5-carboxymethyl-2-hydroxymuconate isomerase: RPSI07_1055.
* Benzaldehyde => Benzoate. Benzaldehyde + NAD+ + H2O <=> Benzoate + NADH + H+ (R01419, EC 1.2.1.28). Catalysed by benzaldehyde dehydrogenase (NAD): xylC.
* 4-Methylcatechol => 3-Methyl-cis,cis-hexadienedioate. 4-Methylcatechol + Oxygen <=> 3-Methyl-cis,cis-hexadienedioate (R05299, EC 1.13.11.1). Catalysed by catechol 1,2-dioxygenase: catA.
* 3-Methyl-cis,cis-hexadienedioate <=> 3-Methylmuconolactone (R09229, EC 5.5.1.1). Catalysed by muconate cycloisomerase: catB.
* Toluate => cis-1,2-Dihydroxy-4-methylcyclohexa-3,5-diene-1-carboxylate. Toluate + Oxygen + NADPH + H+ <=> cis-1,2-Dihydroxy-4-methylcyclohexa-3,5-diene-1-carboxylate + NADP+ (R05291, EC 1.14.12.-). Catalysed by benzoate/toluate 1,2-dioxygenase subunit alpha: benA; benzoate/toluate 1,2-dioxygenase subunit beta: benB; benzoate/toluate 1,2-dioxygenase reductase component: benC.
* cis-1,2-Dihydroxy-4-methylcyclohexa-3,5-diene-1-carboxylate => 4-Methylcatechol. cis-1,2-Dihydroxy-4-methylcyclohexa-3,5-diene-1-carboxylate + NADP+ <=> 4-Methylcatechol + CO2 + NADPH + H+ (R05293, EC 1.3.1.67). Catalysed by dihydroxycyclohexadiene carboxylate dehydrogenase: benD.
* 3,4-Dihydroxybenzoate => 3-Carboxy-cis,cis-muconate. 3,4-Dihydroxybenzoate + Oxygen <=> 3-Carboxy-cis,cis-muconate (R01631, EC 1.13.11.3). Catalysed by protocatechuate 3,4-dioxygenase, alpha subunit: pcaG (RPSI07_1927); protocatechuate 3,4-dioxygenase, beta subunit: pcaH (RPSI07_1928), RPSI07_2291.
* 3-Carboxy-cis,cis-muconate => 2-Carboxy-2,5-dihydro-5-oxofuran-2-acetate. 2-Carboxy-2,5-dihydro-5-oxofuran-2-acetate <=> 3-Carboxy-cis,cis-muconate (R03307, EC 5.5.1.2). Catalysed by 3-carboxy-cis,cis-muconate cycloisomerase: pcaB (RPSI07_1171), pcaB (RPSI07_mp0965).
* 2-Carboxy-2,5-dihydro-5-oxofuran-2-acetate => 2-Oxo-2,3-dihydrofuran-5-acetate. 2-Carboxy-2,5-dihydro-5-oxofuran-2-acetate <=> 2-Oxo-2,3-dihydrofuran-5-acetate + CO2 (R03470, EC 4.1.1.44). Catalysed by 4-carboxymuconolactone decarboxylase: RPSI07_1149, pcaC (RPSI07_1173), RPSI07_mp1441.
* 4-Hydroxybenzoate => 3,4-Dihydroxybenzoate. 4-Hydroxybenzoate + Oxygen + NADPH + H+ <=> 3,4-Dihydroxybenzoate + NADP+ + H2O (R01298, EC 1.14.13.2). Catalysed by p-hydroxybenzoate 3-monooxygenase: pobA (RPSI07_1180).
* Benzoate => (1R,6S)-1,6-Dihydroxycyclohexa-2,4-diene-1-carboxylate. Benzoate + NADPH + H+ + Oxygen <=> (1R,6S)-1,6-Dihydroxycyclohexa-2,4-diene-1-carboxylate + NADP+ (R05622, EC 1.14.12.10). Catalysed by benzoate/toluate 1,2-dioxygenase subunit alpha: benA; benzoate/toluate 1,2-dioxygenase subunit beta: benB; benzoate/toluate 1,2-dioxygenase reductase component: benC.
* 3-Hydroxybenzaldehyde => 3-Hydroxybenzoate. 3-Hydroxybenzaldehyde + NAD+ + H2O <=> 3-Hydroxybenzoate + NADH + H+ (R07667, EC 1.2.1.28). Catalysed by benzaldehyde dehydrogenase (NAD): xylC.
* Phenol => 4-Hydroxybenzoate. 4-Hydroxybenzoate <=> Phenol + CO2 (R01238, EC 4.1.1.61). Catalysed by flavin prenyltransferase: ubiX (RPSI07_0595).
* epsilon-Caprolactone => 6-Hydroxyhexanoic acid. epsilon-Caprolactone + H2O <=> 6-Hydroxyhexanoic acid (R03751, EC 3.1.1.83). Catalysed by epsilon-lactone hydrolase: RPSI07_2931.
* (4R,7R)-4-Isopropenyl-7-methyl-2-oxo-oxepanone => (3R)-6-Hydroxy-3-isopropenyl-heptanoate. (4R,7R)-4-Isopropenyl-7-methyl-2-oxo-oxepanone + H2O <=> (3R)-6-Hydroxy-3-isopropenyl-heptanoate (R06390, EC 3.1.1.83). Catalysed by epsilon-lactone hydrolase: RPSI07_2931.
* 3-(3-Hydroxyphenyl)propanoic acid => 3-(2,3-Dihydroxyphenyl)propanoate. 3-(3-Hydroxyphenyl)propanoic acid + Oxygen + NADH + H+ <=> 3-(2,3-Dihydroxyphenyl)propanoate + H2O + NAD+ (R06786, EC 1.14.13.127). Catalysed by 3-(3-hydroxy-phenyl)propionate hydroxylase: RPSI07_mp0600.
* Phenylpropanoate => cis-3-(Carboxy-ethyl)-3,5-cyclo-hexadiene-1,2-diol. Phenylpropanoate + Oxygen + NADH + H+ <=> cis-3-(Carboxy-ethyl)-3,5-cyclo-hexadiene-1,2-diol + NAD+ (R06782, EC 1.14.12.19). Catalysed by 3-phenylpropionate/trans-cinnamate dioxygenase ferredoxin reductase component: hcaD; 3-phenylpropionate/trans-cinnamate dioxygenase ferredoxin component: RPSI07_2127.
* 1-Methylnaphthalene => cis-1,2-Dihydroxy-1,2-dihydro-8-methylnaphthalene. 1-Methylnaphthalene + Oxygen + NADH + H+ <=> cis-1,2-Dihydroxy-1,2-dihydro-8-methylnaphthalene + NAD+ (R06909, EC 1.14.12.12). Catalysed by naphthalene 1,2-dioxygenase ferredoxin component: doxA; naphthalene 1,2-dioxygenase ferredoxin reductase component: ndoR.
* 1-Hydroxymethylnaphthalene => 1-Naphthaldehyde. 1-Hydroxymethylnaphthalene + NAD+ <=> 1-Naphthaldehyde + NADH + H+ (R06917, EC 1.1.1.1). Catalysed by S-(hydroxymethyl)glutathione dehydrogenase / alcohol dehydrogenase: adhI (RPSI07_2746); alcohol dehydrogenase, propanol-preferring: adhA (RPSI07_0355), RPSI07_1540.
* (2-Naphthyl)methanol => 2-Naphthaldehyde. (2-Naphthyl)methanol + NAD+ <=> 2-Naphthaldehyde + NADH + H+ (R06927, EC 1.1.1.1). Catalysed by S-(hydroxymethyl)glutathione dehydrogenase / alcohol dehydrogenase: adhI; alcohol dehydrogenase, propanol-preferring: adhA, RPSI07_1540.
* Nitrobenzene => Catechol. Nitrobenzene + Oxygen + NADH + H+ <=> Catechol + Nitrite + NAD+ (R07706, EC 1.14.12.23). Catalysed by naphthalene 1,2-dioxygenase ferredoxin component: doxA; naphthalene 1,2-dioxygenase ferredoxin reductase component: ndoR.
* 2-Fluorobenzoate => 6-Fluorocyclohexadiene-cis,cis-1,2-diol-1-carboxylate. 2-Fluorobenzoate + NADH + H+ + Oxygen <=> 6-Fluorocyclohexadiene-cis,cis-1,2-diol-1-carboxylate + NAD+ (R08101, EC 1.14.12.10). Catalysed by benzoate/toluate 1,2-dioxygenase subunit alpha: benA; benzoate/toluate 1,2-dioxygenase subunit beta: benB; benzoate/toluate 1,2-dioxygenase reductase component: benC.
* 3-Fluorobenzoate => 5-Fluorocyclohexadiene-cis,cis-1,2-diol-1-carboxylate. 3-Fluorobenzoate + NADH + H+ + Oxygen <=> 5-Fluorocyclohexadiene-cis,cis-1,2-diol-1-carboxylate + NAD+ (R08109, EC 1.14.12.10). Catalysed by benzoate/toluate 1,2-dioxygenase subunit alpha: benA; benzoate/toluate 1,2-dioxygenase subunit beta: benB; benzoate/toluate 1,2-dioxygenase reductase component: benC.
* 5-Fluorocyclohexadiene-cis,cis-1,2-diol-1-carboxylate => 4-Fluorocatechol. 5-Fluorocyclohexadiene-cis,cis-1,2-diol-1-carboxylate + NAD+ <=> 4-Fluorocatechol + NADH + CO2 + H+ (R08112, EC 1.3.1.25). Catalysed by dihydroxycyclohexadiene carboxylate dehydrogenase: benD.
* 4-Fluorobenzoate => 4-Fluorocyclohexadiene-cis,cis-1,2-diol-1-carboxylate. 4-Fluorobenzoate + NADH + H+ + Oxygen <=> 4-Fluorocyclohexadiene-cis,cis-1,2-diol-1-carboxylate + NAD+ (R08110, EC 1.14.12.10). Catalysed by benzoate/toluate 1,2-dioxygenase subunit alpha: benA; benzoate/toluate 1,2-dioxygenase subunit beta: benB; benzoate/toluate 1,2-dioxygenase reductase component: benC.
* 4-Fluorocyclohexadiene-cis,cis-1,2-diol-1-carboxylate => 4-Fluorocatechol. 4-Fluorocyclohexadiene-cis,cis-1,2-diol-1-carboxylate + NAD+ <=> 4-Fluorocatechol + NADH + CO2 + H+ (R08113, EC 1.3.1.25). Catalysed by dihydroxycyclohexadiene carboxylate dehydrogenase: benD.
* 2,4-Dinitrotoluene => 4-Methyl-5-nitrocatechol. 2,4-Dinitrotoluene + NADH + Oxygen + H+ <=> 4-Methyl-5-nitrocatechol + NAD+ + Nitrite (R09233, EC 1.14.12.24). Catalysed by naphthalene 1,2-dioxygenase ferredoxin component: doxA; naphthalene 1,2-dioxygenase ferredoxin reductase component: ndoR.

Modules complete in this genome
* Benzoate degradation, benzoate => catechol / methylbenzoate => methylcatechol (M00551)
* Catechol ortho-cleavage, catechol => 3-oxoadipate (M00568)
